One subsystem of 1019.50 (emmamglass/PATHGENN), a genome-scale metabolic model of Capnocytophaga sputigena: 5 reactions and 7 genes.
The model file names no subsystems; reactions are grouped by the subsystem or pathway that their identifiers have in BiGG, VMH, KEGG or MetaCyc, so a group may be only a fragment of its pathway.
Gene identifiers with a prefix, such as cspu:CGC55_13275, appear to be sequence matches in KEGG and can belong to other species.

reaction | equation | compartment | EC | gene rule | PMID
5,10-methylenetetrahydromethanopterin:glycine hydroxymethyltransferase | H4MPT + L-Serine <=> 5,10-Methylenetetrahydromethanopterin + H2O + Glycine | cytosol | 2.1.2.-, 2.1.2.1 | cspu:CGC55_13275 | -
Fructose-Bisphosphate Aldolase, Putative | Glycerone-phosphate + Glyceraldehyde3-phosphate <=> D-fructose-1,6-bisphosphate | cytosol | 4.1.2.13 | capn:CBG49_09725 or cspu:CGC55_08185 | -
Fructose-1,6-Bisphosphatase, Putative / D-Fructose-1,6-Bisphosphate 1-Phosphohydrolase, Putative / Fbpase, Putative | D-fructose-1,6-bisphosphate + H2O <=> D-fructose-6-phosphate + Phosphate | cytosol | 3.1.3.11 | cspu:CGC55_08925 | -
Phosphofructokinase | ATP + D-fructose-6-phosphate <=> ADP + H+ + D-fructose-1,6-bisphosphate | cytosol | 2.7.1.11 | cspu:CGC55_13325 | -
Coenzyme B:coenzyme M:methanophenazine oxidoreductase | CoM-S-S-CoB + Dihydromethanophenazine <=> HTP + Methanophenazine + CoM | cytosol | 1.8.98.1 | cspu:CGC55_07790 or mhaz:BHR79_00205 | -

Subsystem: Methane metabolism